(5Z)-dodecenoate biosynthesis I in Treponema bryantii NK4A124
Subsystem of Treponema_bryantii_NK4A124_[TrebryNK4A124_FD] (thh32/MiMiC2), a genome-scale metabolic model of Treponema bryantii NK4A124. It holds 30 reactions and 4 genes.

- NADP + R-3-hydroxypalmitoyl-acyl-carrierprotein- ⇌ H+ + NADPH + 3-oxohexadecanoyl-acp in the cytosol. (3R)-3-Hydroxypalmitoyl-[acyl-carrier-protein]:NADP+ oxidoreductase (EC 1.1.1.100), encoded by scaffold00007_168353_167583. KEGG R04543; MetaNetX MNXR94946.
- NADP + D-3-Hydroxyhexanoyl-[acp] ⇌ H+ + NADPH + 3-Oxohexanoyl-[acp] in the cytosol. (3R)-3-Hydroxyhexanoyl-[acyl-carrier-protein]:NADP+ oxidoreductase (EC 1.1.1.100), encoded by scaffold00007_168353_167583. KEGG R04953; MetaNetX MNXR94952.
- NADP + (R)-3-Hydroxybutanoyl-[acyl-carrier protein] ⇌ H+ + NADPH + Acetoacetyl-ACP in the cytosol. (3R)-3-Hydroxybutanoyl-[acyl-carrier protein]:NADP+ oxidoreductase (EC 1.1.1.100), encoded by scaffold00007_168353_167583. KEGG R04533; MetaNetX MNXR94951.
- NADP + D-3-Hydroxydodecanoyl-[acp] ⇌ H+ + NADPH + 3-oxododecanoyl-acp in the cytosol. (3R)-3-Hydroxydodecanoyl-[acyl-carrier-protein]:NADP+ oxidoreductase (EC 1.1.1.100), encoded by scaffold00007_168353_167583. KEGG R04964; MetaNetX MNXR94942.
- NADP + (R)-3-Hydroxyoctanoyl-[acyl-carrier protein] ⇌ H+ + NADPH + 3-oxooctanoyl-acp in the cytosol. (3R)-3-Hydroxyoctanoyl-[acyl-carrier-protein]:NADP+ oxidoreductase (EC 1.1.1.100), encoded by scaffold00007_168353_167583. KEGG R04536; MetaNetX MNXR94953.
- NADP + HMA ⇌ H+ + NADPH + 3-oxotetradecanoyl-acp in the cytosol. (3R)-3-Hydroxytetradecanoyl-[acyl-carrier-protein]:NADP+ oxidoreductase (EC 1.1.1.100), encoded by scaffold00007_168353_167583. KEGG R04566; MetaNetX MNXR94944.
- H+ + Octanoyl-ACP + Malonyl-acyl-carrierprotein- → CO2 + 3-oxodecanoyl-acp + ACP in the cytosol. Octanoyl-[acyl-carrier protein]:malonyl-[acyl-carrier-protein] C-acyltransferase (decarboxylating) (EC 2.3.1.179, 2.3.1.41), encoded by scaffold00002_371458_372717 or scaffold00010_36186_34948 or scaffold00018_9878_8634. KEGG R04960; MetaNetX MNXR109251.
- H+ + NADPH + 3-oxodecanoyl-acp → NADP + (R)-3-Hydroxydecanoyl-[acyl-carrier protein] in the cytosol. (3R)-3-Hydroxydecanoyl-[acyl-carrier-protein]:NADP+ oxidoreductase (EC 1.1.1.100), encoded by scaffold00007_168353_167583. KEGG R04534; MetaNetX MNXR94941.
- H+ + Malonyl-acyl-carrierprotein- + Myristoyl-ACP → CO2 + 3-oxohexadecanoyl-acp + ACP in the cytosol. Tetradecanoyl-[acyl-carrier protein]:malonyl-[acyl-carrier-protein] C-acyltransferase (decarboxylating) (EC 2.3.1.179, 2.3.1.41), encoded by scaffold00002_371458_372717 or scaffold00010_36186_34948 or scaffold00018_9878_8634. KEGG R04968; MetaNetX MNXR109257.
- H+ + Malonyl-acyl-carrierprotein- + Dodecanoyl-ACP → CO2 + 3-oxotetradecanoyl-acp + ACP in the cytosol. dodecanoyl-[acyl-carrier-protein]:malonyl-[acyl-carrier-protein] C-acyltransferase (decarboxylating) (EC 2.3.1.179, 2.3.1.41), encoded by scaffold00002_371458_372717 or scaffold00010_36186_34948 or scaffold00018_9878_8634. KEGG R04726; MetaNetX MNXR109082.
- H+ + Malonyl-acyl-carrierprotein- + Butyryl-ACP → CO2 + 3-Oxohexanoyl-[acp] + ACP in the cytosol. butyryl-[acyl-carrier protein]:malonyl-[acyl-carrier-protein] C-acyltransferase (decarboxylating) (EC 2.3.1.179, 2.3.1.41), encoded by scaffold00002_371458_372717 or scaffold00010_36186_34948 or scaffold00018_9878_8634. KEGG R04952; MetaNetX MNXR109245.
- H+ + Malonyl-acyl-carrierprotein- + Decanoyl-ACP → CO2 + 3-oxododecanoyl-acp + ACP in the cytosol. Decanoyl-[acyl-carrier protein]:malonyl-[acyl-carrier-protein] C-acyltransferase (decarboxylating) (EC 2.3.1.179, 2.3.1.41), encoded by scaffold00002_371458_372717 or scaffold00010_36186_34948 or scaffold00018_9878_8634. KEGG R04963; MetaNetX MNXR109254.
- H+ + Malonyl-acyl-carrierprotein- + Hexanoyl-ACP → CO2 + 3-oxooctanoyl-acp + ACP in the cytosol. hexanoyl-[acyl-carrier protein]:malonyl-[acyl-carrier-protein] C-acyltransferase (decarboxylating) (EC 2.3.1.179, 2.3.1.41), encoded by scaffold00002_371458_372717 or scaffold00010_36186_34948 or scaffold00018_9878_8634. KEGG R04957; MetaNetX MNXR109248.
- H+ + Malonyl-acyl-carrierprotein- + cis-dec-3-enoyl-[acyl-carrier protein] → CO2 + ACP + 3-oxo-cis-dodec-5-enoyl-[acyl-carrier protein] in the cytosol. 3-oxoacyl-[acyl-carrier-protein] synthase (n-C12:1) (EC 2.3.1.179, 2.3.1.41), encoded by scaffold00002_371458_372717 or scaffold00010_36186_34948 or scaffold00018_9878_8634.
- H+ + NADPH + 3-oxo-cis-dodec-5-enoyl-[acyl-carrier protein] ⇌ NADP + (R)-3-hydroxy-cis-dodec-5-enoyl-[acyl-carrier protein] in the cytosol. 3-oxoacyl-[acyl-carrier-protein] reductase (n-C12:1) (EC 1.1.1.100), encoded by scaffold00007_168353_167583.
- H+ + Malonyl-acyl-carrierprotein- + cis-dodec-5-enoyl-[acyl-carrier protein] → CO2 + ACP + 3-oxo-cis-myristol-7-eoyl-[acyl-carrier protein] in the cytosol. 3-oxoacyl-[acyl-carrier-protein] synthase (n-C14:1) (EC 2.3.1.179, 2.3.1.41), encoded by scaffold00002_371458_372717 or scaffold00010_36186_34948 or scaffold00018_9878_8634.
- H+ + NADPH + 3-oxo-cis-myristol-7-eoyl-[acyl-carrier protein] ⇌ NADP + (R)-3-hydroxy-cis-myristol-7-eoyl-[acyl-carrier protein] in the cytosol. 3-oxoacyl-[acyl-carrier-protein] reductase (n-C14:1) (EC 1.1.1.100), encoded by scaffold00007_168353_167583.
- H+ + Malonyl-acyl-carrierprotein- + Tetradecenoyl-ACP → CO2 + ACP + 3-oxo-cis-palm-9-eoyl-[acyl-carrier protein] in the cytosol. 3-oxoacyl-[acyl-carrier-protein] synthase (n-C16:1) (EC 2.3.1.179, 2.3.1.41), encoded by scaffold00002_371458_372717 or scaffold00010_36186_34948 or scaffold00018_9878_8634.
- H+ + NADPH + 3-oxo-cis-palm-9-eoyl-[acyl-carrier protein] ⇌ NADP + (R)-3-hydroxy-cis-palm-9-eoyl-[acyl-carrier protein] in the cytosol. 3-oxoacyl-[acyl-carrier-protein] reductase (n-C16:1) (EC 1.1.1.100), encoded by scaffold00007_168353_167583.
- H+ + Malonyl-acyl-carrierprotein- + Palmitoyl-ACP → CO2 + ACP + 3-Oxooctadecanoyl-[acyl-carrier protein] in the cytosol. 3-oxoacyl-[acyl-carrier-protein] synthase (n-C18:0) (EC 2.3.1.179, 2.3.1.41), encoded by scaffold00002_371458_372717 or scaffold00010_36186_34948 or scaffold00018_9878_8634.
- H+ + NADPH + 3-Oxooctadecanoyl-[acyl-carrier protein] ⇌ NADP + R-3-Hydroxyoctadecanoyl-acyl-carrierprotein- in the cytosol. 3-oxoacyl-[acyl-carrier-protein] reductase (n-C18:0) (EC 1.1.1.100), encoded by scaffold00007_168353_167583.
- H+ + Malonyl-acyl-carrierprotein- + Hexadecenoyl-ACP → CO2 + ACP + 3-oxo-cis-vacc-11-enoyl-[acyl-carrier protein] in the cytosol. 3-oxoacyl-[acyl-carrier-protein] synthase (n-C18:1) (EC 2.3.1.179, 2.3.1.41), encoded by scaffold00002_371458_372717 or scaffold00010_36186_34948 or scaffold00018_9878_8634.
- H+ + NADPH + 3-oxo-cis-vacc-11-enoyl-[acyl-carrier protein] ⇌ NADP + (R)-3-hydroxy-cis-vacc-11-enoyl-[acyl-carrier protein] in the cytosol. 3-oxoacyl-[acyl-carrier-protein] reductase (n-C18:1) (EC 1.1.1.100), encoded by scaffold00007_168353_167583.
- 12 H+ + 8 NADPH + 4 Malonyl-acyl-carrierprotein- + Iso-C6:0 ACP → 4 CO2 + 4 H2O + 8 NADP + 4 ACP + Iso-C14:0 ACP in the cytosol. b-ketoacyl synthetase (Iso-C14:0) (EC 2.3.1.179, 2.3.1.41), encoded by scaffold00002_371458_372717 or scaffold00010_36186_34948 or scaffold00018_9878_8634.
- 12 H+ + 8 NADPH + 4 Malonyl-acyl-carrierprotein- + Iso-C7:0 ACP → 4 CO2 + 4 H2O + 8 NADP + 4 ACP + iso-C15:0 ACP in the cytosol. b-ketoacyl synthetase (Iso-C15:0) (EC 2.3.1.179, 2.3.1.41), encoded by scaffold00002_371458_372717 or scaffold00010_36186_34948 or scaffold00018_9878_8634.
- 15 H+ + 10 NADPH + 5 Malonyl-acyl-carrierprotein- + Fatty Acid (n-C5:0 ACP) → 5 CO2 + 5 H2O + 10 NADP + 5 ACP + pentadecanoyl-ACP (n-C15:0ACP) in the cytosol. b-ketoacyl synthetase (C15:0) (EC 2.3.1.179, 2.3.1.41), encoded by scaffold00002_371458_372717 or scaffold00010_36186_34948 or scaffold00018_9878_8634.
- 15 H+ + 10 NADPH + 5 Malonyl-acyl-carrierprotein- + Iso-C6:0 ACP → 5 CO2 + 5 H2O + 10 NADP + 5 ACP + Iso-C16:0 ACP in the cytosol. b-ketoacyl synthetase (Iso-C16:0) (EC 2.3.1.179, 2.3.1.41), encoded by scaffold00002_371458_372717 or scaffold00010_36186_34948 or scaffold00018_9878_8634.
- 18 H+ + 12 NADPH + 6 Malonyl-acyl-carrierprotein- + Fatty Acid (n-C5:0 ACP) → 6 CO2 + 6 H2O + 12 NADP + 6 ACP + heptadecanoyl-ACP (n-C17:0ACP) in the cytosol. b-ketoacyl synthetase (C17:0) (EC 2.3.1.179, 2.3.1.41), encoded by scaffold00002_371458_372717 or scaffold00010_36186_34948 or scaffold00018_9878_8634.
- H+ + Malonyl-acyl-carrierprotein- → CO2 + Acetyl-ACP in the cytosol. MALONYL-ACPDECARBOX-RXN (EC 2.3.1.179, 2.3.1.41), encoded by scaffold00002_371458_372717 or scaffold00010_36186_34948 or scaffold00018_9878_8634.
- H+ + Malonyl-acyl-carrierprotein- + Acetyl-ACP → CO2 + Acetoacetyl-ACP + ACP in the cytosol. Acyl-[acyl-carrier-protein]:malonyl-[acyl-carrier-protein] C-acyltransferase (decarboxylating) (EC 2.3.1.179, 2.3.1.41), encoded by scaffold00002_371458_372717 or scaffold00010_36186_34948 or scaffold00018_9878_8634. KEGG R04355; MetaNetX MNXR100912.

Genes: scaffold00007_168353_167583, scaffold00002_371458_372717, scaffold00010_36186_34948, scaffold00018_9878_8634